# Cardiolipin Biosynthesis CL(13:0/i-15:0/19:0/19:0) (SMP0197810)

Organism: Homo sapiens
Category: Metabolite Pathway / Metabolic

## Summary
Cardiolipin (CL) is an important component of the inner mitochondrial membrane where it constitutes about 20% of the total lipid composition. It is essential for the optimal function of numerous enzymes that are involved in mitochondrial energy metabolism (Wikipedia). Cardiolipin biosynthesis occurs mainly in the mitochondria, but there also exists an alternative synthesis route for CDP-diacylglycerol that takes place in the endoplasmic reticulum. This second route may supplement this pathway. All membrane-localized enzymes are coloured dark green in the image. First, dihydroxyacetone phosphate (or glycerone phosphate) from glycolysis is used by the cytosolic enzyme glycerol-3-phosphate dehydrogenase [NAD(+)] to synthesize sn-glycerol 3-phosphate. Second, the mitochondrial outer membrane enzyme glycerol-3-phosphate acyltransferase esterifies an acyl-group to the sn-1 position of sn-glycerol 3-phosphate to form 1-acyl-sn-glycerol 3-phosphate (lysophosphatidic acid or LPA). Third, the enzyme 1-acyl-sn-glycerol-3-phosphate acyltransferase converts LPA into phosphatidic acid (PA or 1,2-diacyl-sn-glycerol 3-phosphate) by esterifying an acyl-group to the sn-2 position of the glycerol backbone. PA is then transferred to the inner mitochondrial membrane to continue cardiolipin synthesis. Fourth, magnesium-dependent phosphatidate cytidylyltransferase catalyzes the conversion of PA into CDP-diacylglycerol. Fifth, CDP-diacylglycerol--glycerol-3-phosphate 3-phosphatidyltransferase synthesizes phosphatidylglycerophosphate (PGP). Sixth, phosphatidylglycerophosphatase and protein-tyrosine phosphatase dephosphorylates PGP to form phosphatidylglycerol (PG). Last, cardiolipin synthase catalyzes the synthesis of cardiolipin by transferring a phosphatidyl group from a second CDP-diacylglycerol to PG. It requires a divalent metal cation cofactor.

## Reactions among these elements
1. Dihydroxyacetone phosphate + NADH => Glycerol 3-phosphate + NAD; enzyme: Glycerol-3-phosphate dehydrogenase [NAD(+)], cytoplasmic (GPD1)

## Proteins
Glycerol-3-phosphate dehydrogenase [NAD(+)], cytoplasmic (GPD1, P21695); 1-Acyl-sn-glycerol-3-phosphate acyltransferase epsilon (AGPAT5, Q9NUQ2); Phosphatidate cytidylyltransferase 2 (CDS2, O95674); CDP-diacylglycerol--glycerol-3-phosphate 3-phosphatidyltransferase, mitochondrial (PGS1, Q32NB8); Phosphatidylglycerophosphatase and protein-tyrosine phosphatase 1 (PTPMT1, Q8WUK0); Cardiolipin synthase (CRLS1, Q9UJA2); Glycerol-3-phosphate acyltransferase

## Genes in the diagram
GPAM

## Metabolites
CDP-DG(19:0/19:0); Coenzyme A; Cytidine monophosphate; Cytidine triphosphate; Dihydroxyacetone phosphate; Glycerol 3-phosphate; Hydrogen Ion; Isopentadecanoyl-CoA; NAD; NADH; PG(16:0/16:0); Phosphate; Pyrophosphate; Tridecanoyl-CoA; Water

## References
PMID 16678169, PMID 21173190, PMID 22409430, PMID 18238778, PMID 16460752, PMID 24549054, PMID 7772607, PMID 14702039, PMID 17974005